Tryptophan metabolism - Corynebacterium pseudotuberculosis 31
KEGG pathway cop00380
Organism: Corynebacterium pseudotuberculosis 31 (Prokaryotes > Bacteria > Actinomycetota > Corynebacterium)
Derived from the reference map by orthology, which does not show that the pathway is active here.
Class: Metabolism > Amino acid metabolism

## Reactions
- 3-Hydroxyanthranilate => Cinnavalininate. 2 3-Hydroxyanthranilate + 4 Oxygen <=> Cinnavalininate + 2 Superoxide + 2 Hydrogen peroxide + 2 H+ (R02670, EC 1.11.1.6). Catalysed by catalase: CP31_01200.
- 2-Oxoadipate => Glutaryl-CoA. 2-Oxoadipate + CoA + NAD+ <=> Glutaryl-CoA + CO2 + NADH + H+ (R01933, EC 1.2.1.-). Catalysed by dihydrolipoyl dehydrogenase: lpdA (CP31_01510).
